Aminobenzoate degradation in Gardnerella vaginalis JCP7672
Subsystem of 1261060.4 (emmamglass/bacterialvaginosis_interactions), a genome-scale metabolic model of Gardnerella vaginalis JCP7672. It holds 4 reactions and 3 genes.
The model file names no subsystems; reactions are grouped by the subsystem or pathway that their identifiers have in BiGG, VMH, KEGG or MetaCyc, so a group may be only a fragment of its pathway.
Identifiers like phr:C6569_00880 are KEGG genes, often of other species, which seem to stand in for this genome's matching genes.

1. vanillin:NAD oxidoreductase, EC 1.2.1.67
   Vanillin + H2O + NAD ⇌ Vanillate + NADH + 2 H+  (cytosol)
   Genes: phr:C6569_00880

2. Acylamide aminohydrolase, EC 3.5.1.4
   Benzamide + H2O → NH3 + Benzoate  (cytosol)
   Genes: lagg:B0E33_10030

3. nitrosobenzene:NADP+ oxidoreductase, EC 1.7.1.-
   Nitrobenzol + NADPH + H+ ⇌ Nitrosobenzene + H2O + NADP  (cytosol)
   Genes: ag:AAK26512

4. hydroxylaminobenzene:NADP+ oxidoreductase, EC 1.7.1.-
   NADPH + H+ + Nitrosobenzene ⇌ N-Hydroxyarylamine + NADP  (cytosol)
   Genes: ag:AAK26512

Genes: phr:C6569_00880, lagg:B0E33_10030, ag:AAK26512